Path2Models BMID000000140939: Cyanoamino acid metabolism
Organism: Lactobacillus johnsonii (strain CNCM I-12250 / La1 / NCC 533)
5 reactions and 10 genes.
The model assigns no subsystems; reactions are grouped by the KEGG pathway of their KEGG reaction, so a group may be only a fragment of its pathway. Arrows are two-way because the pipeline did not curate directions.

1. 5,10-Methylenetetrahydrofolate:glycine hydroxymethyltransferase, EC 2.1.2.1
   (6R)-5,10-methylenetetrahydrofolate + H2O + glycine <=> L-serine + (6S)-5,6,7,8-tetrahydrofolate  (intracellular)
   Genes: LJ0263 or MetaCyc_GJN3_272_MONOMER
   KEGG R00945

2. RXN-5341.c, EC 3.2.1.21
   H2O + linamarin <=> beta-D-glucose + 2-hydroxy-2-methylpropanenitrile  (intracellular)
   Genes: MetaCyc_GJN3_201_MONOMER or MetaCyc_GJN3_593_MONOMER
   KEGG R10040

3. RXN-9674.c, EC 3.2.1.21
   beta-D-glucose + (2R)-2-hydroxy-2-methylbutanenitrile <=> lotaustralin + H2O  (intracellular)
   Genes: MetaCyc_GJN3_201_MONOMER or MetaCyc_GJN3_593_MONOMER
   KEGG R10039

4. L-aspartate:ammonia ligase (AMP-forming), EC 6.3.1.1, 6.3.5.4
   H(+) + diphosphate(3-) + AMP + L-asparagine zwitterion <=> NH4(+) + ATP + L-aspartate(1-)  (intracellular)
   Genes: LJ0511 or LJ0135 or LJ1401 or MetaCyc_GJN3_141_MONOMER or MetaCyc_GJN3_1815_MONOMER
   KEGG R00483

5. L-Asparagine amidohydrolase, EC 3.5.1.1, 3.5.1.38, 3.5.5.4
   NH4(+) + L-aspartate(1-) <=> L-asparagine zwitterion + H2O  (intracellular)
   Genes: LJ1401 or LJ0135 or LJ0511 or MetaCyc_GJN3_1210_MONOMER
   KEGG R00485

Genes: LJ0511, LJ0135, LJ1401, MetaCyc_GJN3_141_MONOMER, MetaCyc_GJN3_1815_MONOMER, MetaCyc_GJN3_1210_MONOMER, LJ0263, MetaCyc_GJN3_272_MONOMER, MetaCyc_GJN3_201_MONOMER, MetaCyc_GJN3_593_MONOMER